A KEGG organism pathway
Organism: Geobacter sp. FeAm09 (Prokaryotes > Bacteria > Thermodesulfobacteriota > Geobacter)
Projected from a reference pathway through KEGG orthologs, so not all of it need apply to this organism.

## Reaction sequence 1
(1) L-Aspartate => 4-Phospho-L-aspartate. ATP + L-Aspartate <=> ADP + 4-Phospho-L-aspartate (R00480, EC 2.7.2.4). Catalysed by aspartate kinase: FO488_07810.
(2) 4-Phospho-L-aspartate => L-Aspartate 4-semialdehyde. L-Aspartate 4-semialdehyde + Orthophosphate + NADP+ <=> 4-Phospho-L-aspartate + NADPH + H+ (R02291, EC 1.2.1.11). Catalysed by aspartate-semialdehyde dehydrogenase: asd (FO488_01350).
(3) L-Aspartate 4-semialdehyde => (2S,4S)-4-Hydroxy-2,3,4,5-tetrahydrodipicolinate. L-Aspartate 4-semialdehyde + Pyruvate <=> (2S,4S)-4-Hydroxy-2,3,4,5-tetrahydrodipicolinate + H2O (R10147, EC 4.3.3.7). Catalysed by 4-hydroxy-tetrahydrodipicolinate synthase: FO488_15025.
(4) (2S,4S)-4-Hydroxy-2,3,4,5-tetrahydrodipicolinate => 2,3,4,5-Tetrahydrodipicolinate. 2,3,4,5-Tetrahydrodipicolinate + NAD+ + H2O <=> (2S,4S)-4-Hydroxy-2,3,4,5-tetrahydrodipicolinate + NADH + H+ (R04198, EC 1.17.1.8). Catalysed by 4-hydroxy-tetrahydrodipicolinate reductase: dapB (FO488_15030). Alternatively: 2,3,4,5-Tetrahydrodipicolinate + NADP+ + H2O <=> (2S,4S)-4-Hydroxy-2,3,4,5-tetrahydrodipicolinate + NADPH + H+ (R04199, EC 1.17.1.8). Catalysed by 4-hydroxy-tetrahydrodipicolinate reductase: dapB.
(5) 2,3,4,5-Tetrahydrodipicolinate <=> LL-2,6-Diaminoheptanedioate. LL-2,6-Diaminoheptanedioate + 2-Oxoglutarate <=> 2,3,4,5-Tetrahydrodipicolinate + L-Glutamate + H2O (R07613, EC 2.6.1.83). Catalysed by LL-diaminopimelate aminotransferase: FO488_15040.
(6) LL-2,6-Diaminoheptanedioate <=> meso-2,6-Diaminoheptanedioate (R02735, EC 5.1.1.7). Catalysed by diaminopimelate epimerase: FO488_17920.
(7) meso-2,6-Diaminoheptanedioate => L-Lysine. meso-2,6-Diaminoheptanedioate <=> L-Lysine + CO2 (R00451, EC 4.1.1.20). Catalysed by diaminopimelate decarboxylase: lysA (FO488_15020).

## Further reactions
* N-Succinyl-2-L-amino-6-oxoheptanedioate <=> N-Succinyl-LL-2,6-diaminoheptanedioate. N-Succinyl-LL-2,6-diaminoheptanedioate + 2-Oxoglutarate <=> N-Succinyl-2-L-amino-6-oxoheptanedioate + L-Glutamate (R04475, EC 2.6.1.17). Catalysed by acetylornithine/N-succinyldiaminopimelate aminotransferase: FO488_09805, FO488_15645.
* meso-2,6-Diaminoheptanedioate => UDP-N-acetylmuramoyl-L-alanyl-gamma-D-glutamyl-meso-2,6-diaminopimelate. ATP + UDP-N-acetylmuramoyl-L-alanyl-D-glutamate + meso-2,6-Diaminoheptanedioate <=> ADP + Orthophosphate + UDP-N-acetylmuramoyl-L-alanyl-gamma-D-glutamyl-meso-2,6-diaminopimelate (R02788, EC 6.3.2.13). Catalysed by UDP-N-acetylmuramoyl-L-alanyl-D-glutamate--2,6-diaminopimelate ligase: FO488_01635.
* UDP-N-acetylmuramoyl-L-alanyl-gamma-D-glutamyl-meso-2,6-diaminopimelate => UDP-N-acetylmuramoyl-L-alanyl-D-glutamyl-6-carboxy-L-lysyl-D-alanyl-D-alanine. ATP + UDP-N-acetylmuramoyl-L-alanyl-gamma-D-glutamyl-meso-2,6-diaminopimelate + D-Alanyl-D-alanine <=> ADP + Orthophosphate + UDP-N-acetylmuramoyl-L-alanyl-D-glutamyl-6-carboxy-L-lysyl-D-alanyl-D-alanine (R04617, EC 6.3.2.10). Catalysed by UDP-N-acetylmuramoyl-tripeptide--D-alanyl-D-alanine ligase: FO488_01630.
* L-Homoserine <=> L-Aspartate 4-semialdehyde. L-Homoserine + NAD+ <=> L-Aspartate 4-semialdehyde + NADH + H+ (R01773, EC 1.1.1.3). Catalysed by homoserine dehydrogenase: FO488_06130.
* L-Homoserine <=> L-Aspartate 4-semialdehyde. L-Homoserine + NADP+ <=> L-Aspartate 4-semialdehyde + NADPH + H+ (R01775, EC 1.1.1.3). Catalysed by homoserine dehydrogenase: FO488_06130.

This pathway is Lysine biosynthesis - Geobacter sp. FeAm09.
KEGG pathway gef00300
Class: Metabolism > Amino acid metabolism

## Modules complete in this genome
* Lysine biosynthesis, DAP aminotransferase pathway, aspartate => lysine (M00527)
